One subsystem of AGORA2 Escherichia coli ABU 83972, a genome-scale metabolic model of Escherichia coli ABU 83972, version 2.01: 20 reactions and 17 genes.

1. 1-deoxy-D-xylulose 5-phosphate synthase, EC 4.1.3.37
   Glyceraldehyde 3-phosphate + proton + Pyruvate → Carbon dioxide + 1-deoxy-D-xylulose 5-phosphate  (cytosol)
   Genes: 655817.3.534.peg
   MetaNetX MNXR55306

2. 1-deoxy-D-xylulose reductoisomerase, reversible, EC 1.1.1.267
   1-deoxy-D-xylulose 5-phosphate + proton + Nicotinamide adenine dinucleotide phosphate - reduced ⇌ 2-C-methyl-D-erythritol 4-phosphate + Nicotinamide adenine dinucleotide phosphate  (cytosol)
   Genes: ECABU_RS00935 or WP_000811913.1
   MetaNetX MNXR1818

3. 2-C-methyl-D-erythritol 4-phosphate cytidylyltransferase, EC 2.7.7.60
   2-C-methyl-D-erythritol 4-phosphate + CTP + proton → 4-(cytidine 5-diphospho)-2-C-methyl-D-erythritol + Diphosphate  (cytosol)
   Genes: ECABU_RS15280 or WP_000246149.1
   MetaNetX MNXR69431

4. 4-(cytidine 5-diphospho)-2-C-methyl-D-erythritol kinase, EC 2.7.1.148
   4-(cytidine 5-diphospho)-2-C-methyl-D-erythritol + ATP → 2-phospho-4-(cytidine 5-diphospho)-2-C-methyl-D-erythritol + ADP + proton  (cytosol)
   Genes: ECABU_RS07510
   MetaNetX MNXR1102

5. 2-C-methyl-D-erythritol 2,4-cyclodiphosphate synthase, EC 4.6.1.12
   2-phospho-4-(cytidine 5-diphospho)-2-C-methyl-D-erythritol → 2-C-methyl-D-erythritol 2,4-cyclodiphosphate + CMP  (cytosol)
   Genes: ECABU_RS15275 or WP_001219237.1
   MetaNetX MNXR3474

6. 2C-methyl-D-erythritol 2,4 cyclodiphosphate dehydratase, EC 1.17.7.1
   2-C-methyl-D-erythritol 2,4-cyclodiphosphate + Nicotinamide adenine dinucleotide - reduced → 1-hydroxy-2-methyl-2-(E)-butenyl 4-diphosphate + Water + Nicotinamide adenine dinucleotide  (cytosol)
   Genes: ECABU_RS14280
   MetaNetX MNXR55700

7. 1-hydroxy-2-methyl-2-(E)-butenyl 4-diphosphate reductase (dmpp), EC 1.17.1.2
   1-hydroxy-2-methyl-2-(E)-butenyl 4-diphosphate + proton + Nicotinamide adenine dinucleotide - reduced → Dimethylallyl diphosphate + Water + Nicotinamide adenine dinucleotide  (cytosol)
   Genes: WP_001166395.1 or ECABU_RS00145
   MetaNetX MNXR68731

8. Dimethylallyl-diphosphate:aspulvinone-E dimethylallyltransferase
   Aspulvinone E + 2 Dimethylallyl diphosphate ⇌ Aspulvinone H + 2 Diphosphate  (cytosol)
   Genes: ECABU_RS23020

9. 4-hydroxy-3-methylbut-2-enyl diphosphate reductase (NADP), reversible, EC 1.17.1.2
   1-hydroxy-2-methyl-2-(E)-butenyl 4-diphosphate + proton + Nicotinamide adenine dinucleotide phosphate - reduced ⇌ Dimethylallyl diphosphate + Water + Nicotinamide adenine dinucleotide phosphate  (cytosol)
   Genes: ECABU_RS00145 or WP_001166395.1
   MetaNetX MNXR71767

10. dimethylallyl-diphosphate:leachianone-G 2-dimethylallyltransferase
   Dimethylallyl diphosphate + Leachianone G ⇌ Diphosphate + Sophoraflavanone G  (cytosol)
   Genes: ECABU_RS23815

11. dimethylallyl-diphosphate:naringenin 8-dimethylallyltransferase
   Dimethylallyl diphosphate + Naringenin ⇌ Flavaprenin + Diphosphate  (cytosol)
   Genes: ECABU_RS22375 or WP_001305044.1

12. 1-hydroxy-2-methyl-2-(E)-butenyl 4-diphosphate reductase (ipdp), EC 1.17.1.2
   1-hydroxy-2-methyl-2-(E)-butenyl 4-diphosphate + proton + Nicotinamide adenine dinucleotide - reduced → Water + Isopentenyl diphosphate + Nicotinamide adenine dinucleotide  (cytosol)
   Genes: ECABU_RS00145 or WP_001166395.1
   MetaNetX MNXR55660

13. geranylgeranyltranstransferase, EC 2.5.1.81
   2-trans,6-trans,10-trans-geranylgeranyl diphosphate(3-) + Isopentenyl diphosphate → all-trans-Pentaprenyl diphosphate + Diphosphate  (cytosol)
   Genes: ECABU_RS18150
   MetaNetX MNXR71442

14. trans-pentaprenyltranstransferase, EC 2.5.1.90
   Isopentenyl diphosphate + all-trans-Pentaprenyl diphosphate → all-trans-Hexaprenyl diphosphate + Diphosphate  (cytosol)
   Genes: ECABU_RS18150
   MetaNetX MNXR74519

15. trans-hexaprenyltranstransferase, EC 2.5.1.30
   all-trans-Hexaprenyl diphosphate + Isopentenyl diphosphate → all-trans-Heptaprenyl diphosphate + Diphosphate  (cytosol)
   Genes: ECABU_RS18150
   MetaNetX MNXR69238

16. all-trans-Heptaprenyltransferase, EC 2.5.1.90
   all-trans-Heptaprenyl diphosphate + Isopentenyl diphosphate → all-trans-Octaprenyl diphosphate + Diphosphate  (cytosol)
   Genes: ECABU_RS18150
   MetaNetX MNXR74518

17. prenyl transferase, EC 2.5.1.30
   Farnesyl diphosphate + 4 Isopentenyl diphosphate → all-trans-Heptaprenyl diphosphate + 4 Diphosphate  (cytosol)

18. isopentenyl-diphosphateNAD(P)+ oxidoreductase, EC 1.17.1.2
   1-hydroxy-2-methyl-2-(E)-butenyl 4-diphosphate + proton + Nicotinamide adenine dinucleotide phosphate - reduced → Water + Isopentenyl diphosphate + Nicotinamide adenine dinucleotide phosphate  (cytosol)
   Genes: ECABU_RS00145 or WP_001166395.1
   MetaNetX MNXR57060

19. S-prenyl-L-cysteine:oxygen oxidoreductase
   Water + O2 + Prenyl-L-cysteine → L-cysteine + Hydrogen peroxide + Prenal  (cytosol)
   Genes: WP_001443156.1

20. solanesyl-diphosphate:4-hydroxybenzoate nonaprenyltransferase
   4-hydroxybenzoate + all-trans-Nonaprenyl diphosphate; solanesyl diphosphate ⇌ Nonaprenyl-4-hydroxybenzoate + Diphosphate  (cytosol)
   Genes: ECABU_RS23020

Subsystem: Terpenoid backbone biosynthesis